Nucleotide Metabolism in an organism or community that the file does not name
Subsystem of SRR9274718.asm1 (Gibbons-Lab/2021_microbiome_course_data), a genome-scale metabolic model of an organism or community that the file does not name. It holds 13 reactions and 11 genes.
The model file names no subsystems; reactions are grouped by the subsystem or pathway that their identifiers have in BiGG, VMH, KEGG or MetaCyc, so a group may be only a fragment of its pathway.

1. Adenylate kinase (Inorganic triphosphate) (ADK2), EC 2.7.4.3
   AMP + Inorganic triphosphate ⇌ ADP + Diphosphate  (cytosol)
   Genes: k141_6_188

2. Adenylate kinase (Inorganic triphosphate) (ADK2_1)
   AMP + Inorganic triphosphate ⇌ ADP + Diphosphate  (cytosol)
   Genes: k141_6_188

3. NCAIR synthetase and NCAIR mutase (AIRC4)
   5-amino-1-(5-phospho-D-ribosyl)imidazole + ATP + Bicarbonate → 5-amino-1-(5-phospho-D-ribosyl)imidazole-4-carboxylate + ADP + H+ + Phosphate  (cytosol)
   Genes: k141_6_14 and k141_6_15

4. Aspartate carbamoyltransferase (ASPCT_2)
   L-Aspartate + Carbamoyl phosphate → N-Carbamoyl-L-aspartate + H+ + Phosphate  (cytosol)
   Genes: k141_44_52

5. CMP deaminase (CMPDAi), EC 3.5.4.12
   CMP + H2O + H+ → Ammonium + UMP  (cytosol)
   Genes: k141_6_122

6. CTP synthase  NH3 (CTPS1), EC 6.3.4.2
   ATP + Ammonium + UTP → ADP + CTP + 2 H+ + Phosphate  (cytosol)
   Genes: k141_44_105

7. Dihydoorotic acid dehydrogenase NAD (DHORD6)
   (S)-Dihydroorotate + NAD+ → H+ + NADH + Orotate  (cytosol)
   Genes: k141_44_47

8. Deoxyuridine kinase (ATP:Deoxyuridine) (DURIK1_1)
   ATP + Deoxyuridine → ADP + DUMP + H+  (cytosol)

9. Glutamyl-tRNA synthetase (GLUTRS_3)
   ATP + L-Glutamate + TRNA (Glu) → AMP + L-Glutamyl-tRNA(Glu) + Diphosphate  (cytosol)
   Genes: k141_6_353

10. 5-Methylcytosine aminohydrolase (MCSNAH), EC 3.5.4.1
   5-Methylcytosine + H2O + H+ → Ammonium + Thymine  (cytosol)
   Genes: k141_35_10

11. NAD kinase dTTP (NADKd)
   DTTP + NAD+ ⇌ DTDP + NADP+ + H+  (cytosol)
   Genes: k141_29_133

12. Purine-nucleoside phosphorylase (Xanthosine) (PUNP7_1)
   Phosphate + Xanthosine ⇌ Alpha-D-Ribose 1-phosphate + Xanthine  (cytosol)

13. ITP cytidine 5'-phosphotransferase (UUPP)
   Cytidine + ITP → CMP + IDP + H+  (cytosol)
   Genes: k141_38_4